Phosphonate and phosphinate metabolism in Pelagibacter sp. (strain IMCC9063)
Subsystem of Path2Models BMID000000140211, a genome-scale metabolic model of Pelagibacter sp. (strain IMCC9063). It holds 3 reactions and 3 genes.
The model assigns no subsystems; reactions are grouped by the KEGG pathway of their KEGG reaction, so a group may be only a fragment of its pathway. Arrows are two-way because the pipeline did not curate directions.

1. 1-carboxyvinyl carboxyphosphonate phosphorylmutase (MNXR18460_i), EC 2.7.8.23
   1-carboxylatovinyl carboxylatophosphonate(3-) <-> carboxyphosphinopyruvate  (intracellular)
   Genes: MetaCyc_GHAA_258_MONOMER or MetaCyc_GHAA_813_MONOMER

2. carboxyphosphonopyruvate carboxy-lyase (MNXR18461_i), EC 2.7.8.23
   H(+) + carboxyphosphinopyruvate <-> CO(2) + 3-[hydroxy(oxido)phosphoranyl]pyruvate(2-)  (intracellular)
   Genes: MetaCyc_GHAA_258_MONOMER or MetaCyc_GHAA_813_MONOMER

3. Phosphonoacetate phosphonohydrolase (MNXR6705_i), EC 3.11.1.2
   H2O + hydrogen phosphonatoacetate(2-) <-> H(+) + acetate + phosphate  (intracellular)
   Genes: MetaCyc_GHAA_186_MONOMER

Genes: MetaCyc_GHAA_258_MONOMER, MetaCyc_GHAA_813_MONOMER, MetaCyc_GHAA_186_MONOMER